SRR9205921.asm1 (Gibbons-Lab/2021_microbiome_course_data): Purine and Pyrimidine Biosynthesis
Organism: an organism or community that the file does not name
28 reactions and 31 genes.
The model file names no subsystems; reactions are grouped by the subsystem or pathway that their identifiers have in BiGG, VMH, KEGG or MetaCyc, so a group may be only a fragment of its pathway.

1. Adenylosuccinate synthase, EC 6.3.4.4
   L-Aspartate + GTP + IMP → N6-(1,2-Dicarboxyethyl)-AMP + GDP + 2 H+ + Phosphate  (cytosol)
   Genes: k141_49_15

2. Adenylsuccinate lyase, EC 4.3.2.2
   N6-(1,2-Dicarboxyethyl)-AMP ⇌ AMP + Fumarate  (cytosol)
   Genes: k141_87_17

3. Adenylosuccinate lyase, EC 4.3.2.2
   (S)-2-[5-Amino-1-(5-phospho-D-ribosyl)imidazole-4-carboxamido]succinate ⇌ 5-Amino-1-(5-Phospho-D-ribosyl)imidazole-4-carboxamide + Fumarate  (cytosol)
   Genes: k141_87_17

4. Phosphoribosylaminoimidazolecarboxamide formyltransferase, EC 2.1.2.3
   10-Formyltetrahydrofolate + 5-Amino-1-(5-Phospho-D-ribosyl)imidazole-4-carboxamide ⇌ 5-Formamido-1-(5-phospho-D-ribosyl)imidazole-4-carboxamide + 5,6,7,8-Tetrahydrofolate  (cytosol)
   Genes: k141_101_118 or k141_138_117

5. IMP cyclohydrolase, EC 2.1.2.3, 3.5.4.10
   H2O + IMP ⇌ 5-Formamido-1-(5-phospho-D-ribosyl)imidazole-4-carboxamide  (cytosol)
   Genes: k141_101_118 or k141_138_117

6. Phosphoribosylglycinamide formyltransferase, EC 2.1.2.2
   10-Formyltetrahydrofolate + N1-(5-Phospho-D-ribosyl)glycinamide ⇌ N2-Formyl-N1-(5-phospho-D-ribosyl)glycinamide + H+ + 5,6,7,8-Tetrahydrofolate  (cytosol)
   Genes: k141_69_33 or k141_72_28 or k141_90_23

7. Phosphoribosylformylglycinamidine synthase, EC 6.3.5.3
   ATP + N2-Formyl-N1-(5-phospho-D-ribosyl)glycinamide + L-Glutamine + H2O → ADP + 2-(Formamido)-N1-(5-phospho-D-ribosyl)acetamidine + L-Glutamate + 2 H+ + Phosphate  (cytosol)
   Genes: k141_79_107

8. Phosphoribosylaminoimidazole synthase, EC 6.3.3.1
   ATP + 2-(Formamido)-N1-(5-phospho-D-ribosyl)acetamidine → ADP + 5-amino-1-(5-phospho-D-ribosyl)imidazole + H+ + Phosphate  (cytosol)
   Genes: k141_69_33

9. Phosphoribosylaminoimidazole carboxylase, EC 6.3.4.18
   5-amino-1-(5-phospho-D-ribosyl)imidazole + ATP + Bicarbonate → 5-phosphoribosyl-5-carboxyaminoimidazole + ADP + H+ + Phosphate  (cytosol)
   Genes: k141_72_28 or k141_75_31

10. Phosphoribosylaminoimidazole carboxylase (mutase rxn), EC 5.4.99.18
   5-amino-1-(5-phospho-D-ribosyl)imidazole-4-carboxylate ⇌ 5-phosphoribosyl-5-carboxyaminoimidazole  (cytosol)
   Genes: k141_75_31

11. Fumarate dependent DHORD, EC 1.3.98.1
   (S)-Dihydroorotate + Fumarate → Orotate + Succinate  (cytosol)
   Genes: k141_111_28 or k141_27_61 or k141_55_94

12. Orotate phosphoribosyltransferase, EC 2.4.2.10
   Orotidine 5'-phosphate + Diphosphate ⇌ Orotate + 5-Phospho-alpha-D-ribose 1-diphosphate  (cytosol)
   Genes: k141_120_52

13. Glutamine phosphoribosyldiphosphate amidotransferase, EC 2.4.2.14
   L-Glutamine + H2O + 5-Phospho-alpha-D-ribose 1-diphosphate → L-Glutamate + Diphosphate + 5-Phospho-beta-D-ribosylamine  (cytosol)
   Genes: k141_63_61 or k141_92_20

14. Phosphoribosylglycinamide synthase, EC 6.3.4.13
   ATP + Glycine + 5-Phospho-beta-D-ribosylamine ⇌ ADP + N1-(5-Phospho-D-ribosyl)glycinamide + H+ + Phosphate  (cytosol)
   Genes: k141_69_33

15. GAR transformylase-T, EC 2.1.2.-
   ATP + Formate + N1-(5-Phospho-D-ribosyl)glycinamide → ADP + N2-Formyl-N1-(5-phospho-D-ribosyl)glycinamide + H+ + Phosphate  (cytosol)
   Genes: k141_72_28 or k141_90_23

16. Aspartate carbamoyltransferase, EC 2.1.3.2
   L-Aspartate + Carbamoyl phosphate → N-Carbamoyl-L-aspartate + H+ + Phosphate  (cytosol)
   Genes: k141_72_68 or k141_92_18 or (k141_72_67 and k141_72_68) or (k141_72_68 and k141_88_5)

17. Dihydroorotase, EC 3.5.2.3
   (S)-Dihydroorotate + H2O ⇌ N-Carbamoyl-L-aspartate + H+  (cytosol)
   Genes: k141_88_5 or k141_92_18

18. CTP synthase (glutamine), EC 6.3.4.2
   ATP + L-Glutamine + H2O + UTP → ADP + CTP + L-Glutamate + 2 H+ + Phosphate  (cytosol)
   Genes: k141_124_37

19. Dihydoorotic acid dehydrogenase (quinone8)
   (S)-Dihydroorotate + Ubiquinone-8 → Orotate + Ubiquinol-8  (cytosol)
   Genes: (k141_111_28 and k141_27_62) or (k141_27_61 and k141_27_62)

20. Dihydroorotic acid (menaquinone-8)
   (S)-Dihydroorotate + Menaquinone 8 → Menaquinol 8 + Orotate  (cytosol)
   Genes: k141_27_61 and k141_27_62

21. Dihydoorotic acid dehydrogenase  irreversible, EC 1.3.99.11
   (S)-Dihydroorotate + O2 → Hydrogen peroxide + Orotate  (cytosol)
   Genes: k141_27_61 or (k141_27_61 and k141_27_62)

22. IMP dehydrogenase, EC 1.1.1.205
   H2O + IMP + NAD+ → H+ + NADH + Xanthosine 5'-phosphate  (cytosol)
   Genes: k141_87_30

23. GMP synthase, EC 6.3.5.2
   ATP + Ammonium + Xanthosine 5'-phosphate → AMP + GMP + 2 H+ + Diphosphate  (cytosol)
   Genes: k141_138_173 or k141_64_102

24. Guanylate kinase  GMPdATP, EC 2.7.4.8
   DATP + GMP ⇌ DADP + GDP  (cytosol)
   Genes: k141_79_32

25. GMP synthase, EC 6.3.5.2
   ATP + L-Glutamine + H2O + Xanthosine 5'-phosphate → AMP + L-Glutamate + GMP + 2 H+ + Diphosphate  (cytosol)
   Genes: k141_138_173 or k141_64_102

26. Orotidine-5'-phosphate decarboxylase, EC 4.1.1.23
   H+ + Orotidine 5'-phosphate → CO2 + UMP  (cytosol)
   Genes: k141_94_72

27. Phosphoribosylaminoimidazolesuccinocarboxamide synthase, EC 6.3.2.6
   5-amino-1-(5-phospho-D-ribosyl)imidazole-4-carboxylate + L-Aspartate + ATP → (S)-2-[5-Amino-1-(5-phospho-D-ribosyl)imidazole-4-carboxamido]succinate + ADP + H+ + Phosphate  (cytosol)
   Genes: k141_94_84

28. YUMP synthetase
   Alpha-D-Ribose 5-phosphate + Uracil ⇌ H2O + Pseudouridine 5 phosphate  (cytosol)
   Genes: k141_14_21 or k141_94_113 or (k141_120_77 and k141_87_16)